BO (cumbof/muODE): vancomycin resistance II
Organism: an organism or community that the file does not name
5 reactions and 3 genes.

reaction | equation | compartment | EC | gene rule | PMID
glutamine racemase | L-Glutamine <=> D-Glutamine | cytosol | 5.1.1.10, 5.1.1.1 | CP012938_1_1405 or CP012938_1_4275 or CP012938_1_4319 | -
serine racemase | L-Serine <=> D-Serine | cytosol | 5.1.1.10, 5.1.1.1 | CP012938_1_1405 or CP012938_1_4275 or CP012938_1_4319 | -
ornithine racemase | Ornithine <=> D-Ornithine | cytosol | 5.1.1.10, 5.1.1.1 | CP012938_1_1405 or CP012938_1_4275 or CP012938_1_4319 | -
2-Amino-3-mercaptopropionic acid racemase | L-Cysteine <=> D-Cysteine | cytosol | 5.1.1.10, 5.1.1.1 | CP012938_1_1405 or CP012938_1_4275 or CP012938_1_4319 | -
amino-acid racemase | L-Amino acid <=> D-Amino acid | cytosol | 5.1.1.10, 5.1.1.1 | CP012938_1_1405 or CP012938_1_4275 or CP012938_1_4319 | -

Genes: CP012938_1_1405, CP012938_1_4275, CP012938_1_4319